One subsystem of AGORA2 Enterobacter hormaechei FDAARGOS 68, a genome-scale metabolic model of Enterobacter hormaechei FDAARGOS 68, version 2.01: 22 reactions and 18 genes.

1. oxidoreductase, EC 1.14.13.-
   2-Octaprenyl-3-methyl-6-methoxy-1,4-benzoquinone + NADPH + O2 → H2O + NADP+ + 2-Octaprenyl-3-methyl-5-hydroxy-6-methoxy-1,4-benzoquinone  (cytosol)
   Genes: Enterobacter_hormaechei_FDAARGOS_68__.RAST.CDS.2855

2. 3-demethylubiquinone-9 3-o-methyltransferase, EC 2.1.1.64
   S-Adenosyl-L-methionine + 2-Octaprenyl-3-methyl-5-hydroxy-6-methoxy-1,4-benzoquinone ⇌ S-Adenosyl-L-homocysteine + Ubiquinone-8  (cytosol)
   Genes: Enterobacter_hormaechei_FDAARGOS_68__.RAST.CDS.1239

3. Chorismate pyruvate lyase, EC 4.1.3.40
   chorismate → 4-hydroxybenzoate + Pyruvate  (cytosol)
   Genes: Enterobacter_hormaechei_FDAARGOS_68__.RAST.CDS.3818

4. Hydroxybenzoate octaprenyltransferase, EC 2.5.1.39
   4-hydroxybenzoate + all-trans-Octaprenyl diphosphate → 3-Octaprenyl-4-hydroxybenzoate + Diphosphate  (cytosol)
   Genes: Enterobacter_hormaechei_FDAARGOS_68__.RAST.CDS.3817

5. Octaprenyl-hydroxybenzoate decarboxylase, EC 4.1.1.-
   3-Octaprenyl-4-hydroxybenzoate + H+ → 2-Octaprenylphenol + CO2  (cytosol)
   Genes: (Enterobacter_hormaechei_FDAARGOS_68__.RAST.CDS.2984 or Enterobacter_hormaechei_FDAARGOS_68__.RAST.CDS.3897) or (Enterobacter_hormaechei_FDAARGOS_68__.RAST.CDS.2983 or Enterobacter_hormaechei_FDAARGOS_68__.RAST.CDS.756) or Enterobacter_hormaechei_FDAARGOS_68__.RAST.CDS.1172

6. R04987, EC 1.14.13.-
   2-Octaprenylphenol + H+ + NADPH + O2 → 2-Octaprenyl-6-hydroxyphenol + H2O + NADP+  (cytosol)
   Genes: Enterobacter_hormaechei_FDAARGOS_68__.RAST.CDS.3903

7. 2-octaprenyl-6-hydroxyphenol methylase, EC 2.1.1.222, 2.1.1.64
   2-Octaprenyl-6-hydroxyphenol + S-Adenosyl-L-methionine → 2-Octaprenyl-6-methoxyphenol + S-Adenosyl-L-homocysteine + H+  (cytosol)
   Genes: Enterobacter_hormaechei_FDAARGOS_68__.RAST.CDS.1239

8. 2-octaprenyl-6-methoxyphenol hydroxylase, EC 1.14.13.-
   2-Octaprenyl-6-methoxyphenol + O2 → 2-Octaprenyl-6-methoxy-1,4-benzoquinone + H2O  (cytosol)
   Genes: Enterobacter_hormaechei_FDAARGOS_68__.RAST.CDS.604

9. 2-octaprenyl-6-methoxyphenol hydroxylase (anaerobic), EC 1.14.13.-
   2-Octaprenyl-6-methoxyphenol + 2 ATP + 3 H2O + NAD+ → 2-Octaprenyl-6-methoxy-1,4-benzoquinol + 2 ADP + 3 H+ + NADH + 2 phosphate  (cytosol)

10. 2-Octaprenyl-6-methoxy-benzoquinol methylase, EC 2.1.1.201
   2-Octaprenyl-6-methoxy-1,4-benzoquinol + S-Adenosyl-L-methionine → 2-Octaprenyl-3-methyl-6-methoxy- 1,4-benzoquinol + S-Adenosyl-L-homocysteine + H+  (cytosol)

11. 2-Octaprenyl-3-methyl-6-methoxy-1,4-benzoquinol hydroxylase (anaerobic), EC 1.14.13.-
   2-Octaprenyl-3-methyl-6-methoxy- 1,4-benzoquinol + 2 ATP + 3 H2O + NAD+ → 2-Octaprenyl-3-methyl-5-hydroxy-6-methoxy-1,4-benzoquinol + 2 ADP + 3 H+ + NADH + 2 phosphate  (cytosol)

12. 3-Dimethylubiquinonol 3-methyltransferase, EC 2.1.1.64
   2-Octaprenyl-3-methyl-5-hydroxy-6-methoxy-1,4-benzoquinol + S-Adenosyl-L-methionine → S-Adenosyl-L-homocysteine + H+ + Ubiquinol-8  (cytosol)

13. 2-Octaprenylphenol hydroxylase (anaerobic)
   2-Octaprenylphenol + 2 ATP + 3 H2O + NAD+ → 2-Octaprenyl-6-hydroxyphenol + 2 ADP + 3 H+ + NADH + 2 phosphate  (cytosol)

14. isochorismate synthase, EC 5.4.99.6
   chorismate ⇌ Isochorismate  (cytosol)
   Genes: Enterobacter_hormaechei_FDAARGOS_68__.RAST.CDS.1218 or Enterobacter_hormaechei_FDAARGOS_68__.RAST.CDS.2935 or Enterobacter_hormaechei_FDAARGOS_68__.RAST.CDS.1218

15. 2-succinyl-5-enolpyruvyl-6-hydroxy-3-cyclohexene-1-carboxylic-acid synthase, EC 2.2.1.9
   2-Oxoglutarate + H+ + Isochorismate → 2-Succinyl-5-enolpyruvyl-6-hydroxy-3-cyclohexene-1-carboxylate + CO2  (cytosol)
   Genes: Enterobacter_hormaechei_FDAARGOS_68__.RAST.CDS.1219

16. 2-succinyl-6-hydroxy-2,4-cyclohexadiene-1-carboxylate synthase, EC 4.2.99.20
   2-Succinyl-5-enolpyruvyl-6-hydroxy-3-cyclohexene-1-carboxylate → 2-Succinyl-6-hydroxy-2,4-cyclohexadiene-1-carboxylate + Pyruvate  (cytosol)
   Genes: Enterobacter_hormaechei_FDAARGOS_68__.RAST.CDS.1220

17. O-succinylbenzoate-CoA synthase, EC 4.2.1.-
   2-Succinyl-6-hydroxy-2,4-cyclohexadiene-1-carboxylate → H2O + o-Succinylbenzoate  (cytosol)
   Genes: Enterobacter_hormaechei_FDAARGOS_68__.RAST.CDS.1222

18. o-succinylbenzoate-CoA ligase, EC 6.2.1.26
   ATP + CoA + o-Succinylbenzoate → AMP + Diphosphate + O-Succinylbenzoyl-CoA  (cytosol)
   Genes: Enterobacter_hormaechei_FDAARGOS_68__.RAST.CDS.1223

19. 1,4-dihydroxy-2-naphthoyl-CoA synthase
   H+ + O-Succinylbenzoyl-CoA → 1,4-Dihydroxy-2-naphthoyl-CoA + H2O  (cytosol)
   Genes: Enterobacter_hormaechei_FDAARGOS_68__.RAST.CDS.1221

20. naphthoate synthase, EC 4.1.3.36
   O-Succinylbenzoyl-CoA → CoA + 1,4-Dihydroxy-2-naphthoate  (cytosol)
   Genes: Enterobacter_hormaechei_FDAARGOS_68__.RAST.CDS.1221

21. 1,4-dihydroxy-2-naphthoate octaprenyltransferase, EC 2.5.1.74
   1,4-Dihydroxy-2-naphthoate + H+ + all-trans-Octaprenyl diphosphate → 2-Demethylmenaquinol 8 + CO2 + Diphosphate  (cytosol)

22. S-adenosylmethione:2-demthylmenaquinole methyltransferase (menaquinone 8), EC 2.1.1.163
   2-Demethylmenaquinol 8 + S-Adenosyl-L-methionine → S-Adenosyl-L-homocysteine + H+ + Menaquinol 8  (cytosol)

Genes: Enterobacter_hormaechei_FDAARGOS_68__.RAST.CDS.2855, Enterobacter_hormaechei_FDAARGOS_68__.RAST.CDS.604, Enterobacter_hormaechei_FDAARGOS_68__.RAST.CDS.3818, Enterobacter_hormaechei_FDAARGOS_68__.RAST.CDS.1221, Enterobacter_hormaechei_FDAARGOS_68__.RAST.CDS.1239, Enterobacter_hormaechei_FDAARGOS_68__.RAST.CDS.3817, Enterobacter_hormaechei_FDAARGOS_68__.RAST.CDS.1218, Enterobacter_hormaechei_FDAARGOS_68__.RAST.CDS.2935, Enterobacter_hormaechei_FDAARGOS_68__.RAST.CDS.3903, Enterobacter_hormaechei_FDAARGOS_68__.RAST.CDS.2984, Enterobacter_hormaechei_FDAARGOS_68__.RAST.CDS.3897, Enterobacter_hormaechei_FDAARGOS_68__.RAST.CDS.2983, Enterobacter_hormaechei_FDAARGOS_68__.RAST.CDS.756, Enterobacter_hormaechei_FDAARGOS_68__.RAST.CDS.1172, Enterobacter_hormaechei_FDAARGOS_68__.RAST.CDS.1219, Enterobacter_hormaechei_FDAARGOS_68__.RAST.CDS.1220, Enterobacter_hormaechei_FDAARGOS_68__.RAST.CDS.1223, Enterobacter_hormaechei_FDAARGOS_68__.RAST.CDS.1222

Subsystem: Ubiquinone and other terpenoid-quinone biosynthesis